# Cardiolipin Biosynthesis CL(10:0/a-17:0/18:0/i-21:0) (SMP0179908, PW181600)

Organism: Homo sapiens
Category: Metabolite Pathway / Metabolic

## Summary
Cardiolipin (CL) is an important component of the inner mitochondrial membrane where it constitutes about 20% of the total lipid composition. It is essential for the optimal function of numerous enzymes that are involved in mitochondrial energy metabolism (Wikipedia). Cardiolipin biosynthesis occurs mainly in the mitochondria, but there also exists an alternative synthesis route for CDP-diacylglycerol that takes place in the endoplasmic reticulum. This second route may supplement this pathway. All membrane-localized enzymes are coloured dark green in the image. First, dihydroxyacetone phosphate (or glycerone phosphate) from glycolysis is used by the cytosolic enzyme glycerol-3-phosphate dehydrogenase [NAD(+)] to synthesize sn-glycerol 3-phosphate. Second, the mitochondrial outer membrane enzyme glycerol-3-phosphate acyltransferase esterifies an acyl-group to the sn-1 position of sn-glycerol 3-phosphate to form 1-acyl-sn-glycerol 3-phosphate (lysophosphatidic acid or LPA). Third, the enzyme 1-acyl-sn-glycerol-3-phosphate acyltransferase converts LPA into phosphatidic acid (PA or 1,2-diacyl-sn-glycerol 3-phosphate) by esterifying an acyl-group to the sn-2 position of the glycerol backbone. PA is then transferred to the inner mitochondrial membrane to continue cardiolipin synthesis. Fourth, magnesium-dependent phosphatidate cytidylyltransferase catalyzes the conversion of PA into CDP-diacylglycerol. Fifth, CDP-diacylglycerol--glycerol-3-phosphate 3-phosphatidyltransferase synthesizes phosphatidylglycerophosphate (PGP). Sixth, phosphatidylglycerophosphatase and protein-tyrosine phosphatase dephosphorylates PGP to form phosphatidylglycerol (PG). Last, cardiolipin synthase catalyzes the synthesis of cardiolipin by transferring a phosphatidyl group from a second CDP-diacylglycerol to PG. It requires a divalent metal cation cofactor.

## References
PMID 16678169, PMID 21173190, PMID 22409430, PMID 16460752, PMID 24549054, PMID 7772607, PMID 14702039, PMID 17974005